inosine-5'-phosphate biosynthesis III in an organism or community that the file does not name
Subsystem of output_orthofinder_from_UTI89 (PaulineGHG/aucomana), a genome-scale metabolic model of an organism or community that the file does not name. It holds 3 reactions and 3 genes.

1. bifunctional AICAR formyltransferase/IMP cyclohydrolase (IMPCYCLOHYDROLASE-RXN)
   IMP + H2O <-> 5-formamido-1-(5-phospho-D-ribosyl)-imidazole-4-carboxamide  (cytosol)
   Genes: LF82_1779

2. phosphoribosylaminoimidazole-succinocarboxamide synthetase (SAICARSYN-RXN)
   ATP + L-aspartate + 5-amino-1-(5-phospho-D-ribosyl)imidazole-4-carboxylate -> H+ + ADP + phosphate + 5'-phosphoribosyl-4-(N-succinocarboxamide)-5-aminoimidazole  (cytosol)
   Genes: LF82_1775

3. adenylosuccinate lyase (AICARSYN-RXN)
   5'-phosphoribosyl-4-(N-succinocarboxamide)-5-aminoimidazole <-> 5-amino-1-(5-phospho-D-ribosyl)imidazole-4-carboxamide + fumarate  (cytosol)
   Genes: LF82_1774